gluconeogenesis II (Methanobacterium thermoautotrophicum) in Maribacter algarum (ex Zhang et al. 2020)
Subsystem of Maribacter_algarum (AuReMe/HoloInteract), a genome-scale metabolic model of Maribacter algarum (ex Zhang et al. 2020). It holds 8 reactions and 9 genes.

reaction | equation | compartment | EC | gene rule | PMID
2PGADEHYDRAT-RXN: phosphopyruvate hydratase | 2-phospho-D-glycerate ⇌ phosphoenolpyruvate + H2O | cytosol | - | FEE95_RS01330 | -
PEPCARBOX-RXN: phosphoenolpyruvate carboxylase | phosphoenolpyruvate + hydrogencarbonate → phosphate + oxaloacetate | cytosol | - | FEE95_RS15675 | -
PEPDEPHOS-RXN: pyruvate kinase | H+ + phosphoenolpyruvate + ADP → pyruvate + ATP | cytosol | - | (FEE95_RS06920) or (FEE95_RS17815) | -
3PGAREARR-RXN: 2,3-bisphosphoglycerate-independent phosphoglycerate mutase | 2-phospho-D-glycerate ⇌ 3-phospho-D-glycerate | cytosol | - | FEE95_RS16085 | -
F16ALDOLASE-RXN: class II fructose-bisphosphate aldolase | β-D-fructofuranose 1,6-bisphosphate ⇌ D-glyceraldehyde 3-phosphate + glycerone phosphate | cytosol | - | FEE95_RS16245 | -
TRIOSEPISOMERIZATION-RXN: triose-phosphate isomerase | D-glyceraldehyde 3-phosphate ⇌ glycerone phosphate | cytosol | - | FEE95_RS00445 | -
PGLUCISOM-RXN: glucose-6-phosphate isomerase | α-D-glucose 6-phosphate ⇌ β-D-fructofuranose 6-phosphate | cytosol | - | FEE95_RS07385 | -
RXN0-5224: carbonate dehydratase | hydrogencarbonate + H+ ⇌ CO2 + H2O | cytosol | - | FEE95_RS06975 | -